Glutathione metabolism in Saccharomyces cerevisiae S288C
Subsystem of Model Exported from COBRA Toolbox (hongzhonglu/yeast_GEM_multi_omics_analysis), a genome-scale metabolic model of Saccharomyces cerevisiae S288C. It holds 6 reactions and 8 genes.

- 2 glutathione + hydrogen peroxide → glutathione disulfide + 2 H2O in the cytoplasm. glutathione peroxidase, mitochondria, encoded by GRX5 [YPL059W]. rxnDirection curated (PR #227)
- H+ + hydrogen peroxide + TRX1 → 2 H2O + TRX1 disulphide in the cytoplasm. hydrogen peroxide reductase (thioredoxin), encoded by (TRX2 [YGR209C] and AHP1 [YLR109W]) or (TRX1 [YLR043C] and AHP1 [YLR109W]). MetaNetX ID curated (PR #220) | model.S(608,437) curated (PR #222)
- NADPH + TRX1 disulphide → NADP(+) + TRX1 in the cytoplasm. thioredoxin reductase (NADPH), encoded by (TRR1 [YDR353W] and TRX2 [YGR209C]) or (TRR1 [YDR353W] and TRX1 [YLR043C]) or TRR1 [YDR353W]. alternative MetaNetX ID MNXR137353 (PR #220) | model.S(601,796) curated (PR #222)
- H2O + L-cysteinylglycine ⇌ L-cysteine + L-glycine in the cytoplasm. L-cysteinylglycine dipeptidase, encoded by DUG1 [YFR044C]. added after new annotation (PR #142)
- H2O + R-S-Cysteinylglycine ⇌ L-glycine + S-Substituted L-cysteine in the cytoplasm. Cys-Gly metallodipeptidase DUG1 (EC 3.4.13.-) (Deficient in utilization of glutathione protein 1) (GSH degradosomal complex subunit DUG1), encoded by DUG1 [YFR044C]. added after new annotation (PR #142)
- S-adenosylmethioninamine + cadaverine → 5'-S-methyl-5'-thioadenosine + H+ + aminopropylcadaverine in the cytoplasm. S-adenosylmethioninamine:cadaverine 3-aminopropyltransferase, encoded by SPE3 [YPR069C] or SPE4 [YLR146C]. New rxns from databases curation (PR #304)